# De Novo Triacylglycerol Biosynthesis TG(i-21:0/a-25:0/i-22:0) (SMP0041228, PW042132)

Organism: Homo sapiens
Category: Metabolic

## Description
A triglyceride (TG, triacylglycerol, TAG, or triacylglyceride) is an ester derived from glycerol and three fatty acids. Triglycerides are the main constituents of body fat in humans and other animals, as well as vegetable fat. They are also present in the blood to enable the bidirectional transference of adipose fat and blood glucose from the liver, and are a major component of human skin oils. (Wikipedia) De novo biosynthesis of triglycerides is also known as the phosphatidic acid pathway, and it is mainly associated with the liver and adipose tissue. All membrane-localized enzymes are coloured dark green in the image. First, dihydroxyacetone phosphate (or glycerone phosphate) from glycolysis is used by the cytosolic enzyme glycerol-3-phosphate dehydrogenase [NAD(+)] to synthesize sn-glycerol 3-phosphate. Second, the mitochondrial outer membrane enzyme glycerol-3-phosphate acyltransferase esterifies an acyl-group to the sn-1 position of sn-glycerol 3-phosphate to form 1-acyl-sn-glycerol 3-phosphate (lysophosphatidic acid or LPA). The next three steps are localized to the endoplasmic reticulum membrane. The enzyme 1-acyl-sn-glycerol-3-phosphate acyltransferase converts LPA into phosphatidic acid (1,2-diacyl-sn-glycerol 3-phosphate) by esterifying an acyl-group to the sn-2 position of the glycerol backbone. Next, magnesium-dependent phosphatidate phosphatase catalyzes the conversion of phosphatidic acid into diacylglycerol. Last, the enzyme diacylglycerol O-acyltransferase synthesizes triacylglycerol from diacylglycerol and a fatty acyl-CoA.

## Reactions
1. NADH + Dihydroxyacetone phosphate + Hydrogen Ion => NAD + Glycerol 3-phosphate; catalyst: Glycerol-3-phosphate dehydrogenase [NAD(+)], cytoplasmic (GPD1)
2. Isoheneicosanoyl-CoA + Glycerol 3-phosphate => Coenzyme A + LPA(i-21:0/0:0); catalyst: Glycerol-3-phosphate acyltransferase 1, mitochondrial (GPAM)
3. LPA(i-21:0/0:0) + Anteisopentacosanoyl-CoA => Coenzyme A + PA(i-21:0/a-25:0); catalyst: 1-acyl-sn-glycerol-3-phosphate acyltransferase alpha (AGPAT1)
4. Water + PA(i-21:0/a-25:0) => DG(i-21:0/a-25:0/0:0) + Phosphate; catalyst: Phosphatidate phosphatase LPIN1 (LPIN1)
5. DG(i-21:0/a-25:0/0:0) + Isodocosanoyl-CoA => Coenzyme A + TG(i-21:0/a-25:0/i-22:0); catalyst: Diacylglycerol O-acyltransferase 1 (DGAT1)

## Linked pathways
Glycolysis via Dihydroxyacetone phosphate

## Proteins
Glycerol-3-phosphate acyltransferase 1, mitochondrial (GPAM, Q9HCL2); Glycerol-3-phosphate dehydrogenase [NAD(+)], cytoplasmic (GPD1, P21695); 1-acyl-sn-glycerol-3-phosphate acyltransferase alpha (AGPAT1, Q99943); Diacylglycerol O-acyltransferase 1 (DGAT1, O75907); Phosphatidate phosphatase LPIN1 (LPIN1, Q14693)

## Metabolites
Anteisopentacosanoyl-CoA; Coenzyme A; DG(i-21:0/a-25:0/0:0); Dihydroxyacetone phosphate; Glycerol 3-phosphate; Hydrogen Ion; Isodocosanoyl-CoA; Isoheneicosanoyl-CoA; LPA(i-21:0/0:0); NAD; NADH; PA(i-21:0/a-25:0); Phosphate; TG(i-21:0/a-25:0/i-22:0); Water

## References
PMID 18238778, PMID 21873652, PMID 16214399, PMID 8944226, PMID 24549054, PMID 7772607, PMID 14702039, PMID 17974005